One subsystem of blankName (saezlab/metabo-usecases), a genome-scale metabolic model of an organism or community that the file does not name: 4154 reactions and 556 genes (part 6 of 19).

867. MAR05793
   asparagine [cytosol] + Na+ [extracellular] + threonine [extracellular] → asparagine [extracellular] + Na+ [cytosol] + threonine [cytosol]
   Genes: Slc1a5 or Slc7a6
   Evidence: PMID 14770309, 14770310

868. MAR05765
   asparagine [extracellular] + homoserine [cytosol] + Na+ [extracellular] → asparagine [cytosol] + homoserine [extracellular] + Na+ [cytosol]
   Genes: Slc7a6
   Evidence: PMID 14770309, 14770310

869. MAR05808
   asparagine [cytosol] + homoserine [extracellular] + Na+ [extracellular] → asparagine [extracellular] + homoserine [cytosol] + Na+ [cytosol]
   Genes: Slc7a6
   Evidence: PMID 14770309, 14770310

870. MAR05766
   asparagine [extracellular] + isoleucine [cytosol] + Na+ [extracellular] → asparagine [cytosol] + isoleucine [extracellular] + Na+ [cytosol]
   Genes: Slc7a6
   Evidence: PMID 14770309, 14770310

871. MAR05823
   asparagine [cytosol] + isoleucine [extracellular] + Na+ [extracellular] → asparagine [extracellular] + isoleucine [cytosol] + Na+ [cytosol]
   Genes: Slc7a6
   Evidence: PMID 14770309, 14770310

872. MAR05882
   asparagine [extracellular] + lysine [cytosol] + Na+ [extracellular] → asparagine [cytosol] + lysine [extracellular] + Na+ [cytosol]
   Genes: Slc7a6
   Evidence: PMID 14770309, 14770310

873. MAR05918
   asparagine [cytosol] + lysine [extracellular] → asparagine [extracellular] + lysine [cytosol]
   Genes: Slc3a1 and Slc7a6 and Slc7a9
   Evidence: PMID 14770309, 14770310

874. MAR05884
   asparagine [extracellular] + Na+ [extracellular] + ornithine [cytosol] → asparagine [cytosol] + Na+ [cytosol] + ornithine [extracellular]
   Genes: Slc7a6
   Evidence: PMID 14770309, 14770310

875. MAR05950
   asparagine [cytosol] + ornithine [extracellular] → asparagine [extracellular] + ornithine [cytosol]
   Genes: Slc3a1 and Slc7a6 and Slc7a9
   Evidence: PMID 14770309, 14770310

876. MAR05885
   asparagine [extracellular] + histidine [cytosol] + Na+ [extracellular] → asparagine [cytosol] + histidine [extracellular] + Na+ [cytosol]
   Genes: Slc7a6
   Evidence: PMID 14770309, 14770310

877. MAR05966
   asparagine [cytosol] + histidine [extracellular] → asparagine [extracellular] + histidine [cytosol]
   Genes: Slc3a1 and Slc7a6 and Slc7a9
   Evidence: PMID 14770309, 14770310

878. MAR05886
   asparagine [extracellular] + citrulline [cytosol] + Na+ [extracellular] → asparagine [cytosol] + citrulline [extracellular] + Na+ [cytosol]
   Genes: Slc7a6
   Evidence: PMID 14770309, 14770310

879. MAR05982
   asparagine [cytosol] + citrulline [extracellular] → asparagine [extracellular] + citrulline [cytosol]
   Genes: Slc3a1 and Slc7a6 and Slc7a9
   Evidence: PMID 14770309, 14770310

880. MAR06382
   asparagine [extracellular] + H+ [cytosol] + Na+ [extracellular] → asparagine [cytosol] + H+ [extracellular] + Na+ [cytosol]
   Genes: Slc38a1 or Slc38a2 or Slc38a4 or Slc38a5
   Evidence: PMID 12845534

881. MAR05096
   asparagine [cytosol] → asparagine [mitochondria]
   Evidence: PMID 11452978

882. Transport of L-Asparagine by Atb0 Transporter
   asparagine [extracellular] + chloride [extracellular] + 2 Na+ [extracellular] → asparagine [cytosol] + chloride [cytosol] + 2 Na+ [cytosol]
   Genes: Slc6a14
   Evidence: PMID 18195088

883. Asparagine Transport by B0At3
   asparagine [extracellular] + chloride [extracellular] + Na+ [extracellular] → asparagine [cytosol] + chloride [cytosol] + Na+ [cytosol]
   Genes: Cltrn and Slc6a18

884. MAR04849
   citrulline [cytosol] ⇌ citrulline [extracellular]
   Genes: Slc7a2
   Evidence: PMID 14770310, 11004451, 15465786, 16082501, 17466261, 7718542, 10049700, 10072483, 10391915, 10574970, 11311135, 11389679, 11557028, 11564694, 11742812, 11827462, 12117417, 12824232, 14574404, 7690540, 9751058, 9759917, 12883891, 16288981, 1904693, 4424190, 6432599, 9868191

885. MAR04995
   citrulline [extracellular] + H+ [extracellular] + ornithine [cytosol] → citrulline [cytosol] + H+ [cytosol] + ornithine [extracellular]
   Evidence: PMID 14770309, 14770310

886. MAR05581
   citrulline [cytosol] + lysine [extracellular] ⇌ citrulline [extracellular] + lysine [cytosol]
   Genes: Slc7a5 or Slc7a6
   Evidence: PMID 14770309, 14770310

887. MAR05586
   citrulline [cytosol] + histidine [extracellular] ⇌ citrulline [extracellular] + histidine [cytosol]
   Genes: Slc7a5 or Slc7a6
   Evidence: PMID 14770309, 14770310

888. MAR05971
   citrulline [extracellular] + glycine [cytosol] → citrulline [cytosol] + glycine [extracellular]
   Genes: Slc3a1 and Slc7a6 and Slc7a9
   Evidence: PMID 14770309, 14770310

889. MAR05831
   citrulline [cytosol] + glycine [extracellular] + Na+ [extracellular] → citrulline [extracellular] + glycine [cytosol] + Na+ [cytosol]
   Genes: Slc7a6
   Evidence: PMID 14770309, 14770310

890. MAR05973
   citrulline [extracellular] + glutamine [cytosol] → citrulline [cytosol] + glutamine [extracellular]
   Genes: Slc3a1 and Slc7a6 and Slc7a9
   Evidence: PMID 14770309, 14770310

891. MAR05841
   citrulline [cytosol] + glutamine [extracellular] + Na+ [extracellular] → citrulline [extracellular] + glutamine [cytosol] + Na+ [cytosol]
   Genes: Slc7a6
   Evidence: PMID 14770309, 14770310

892. MAR05974
   citrulline [extracellular] + serine [cytosol] → citrulline [cytosol] + serine [extracellular]
   Genes: Slc3a1 and Slc7a6 and Slc7a9
   Evidence: PMID 14770309, 14770310

893. MAR05846
   citrulline [cytosol] + Na+ [extracellular] + serine [extracellular] → citrulline [extracellular] + Na+ [cytosol] + serine [cytosol]
   Genes: Slc7a6
   Evidence: PMID 14770309, 14770310

894. MAR05975
   citrulline [extracellular] + methionine [cytosol] → citrulline [cytosol] + methionine [extracellular]
   Genes: Slc3a1 and Slc7a6 and Slc7a9
   Evidence: PMID 14770309, 14770310

895. MAR05851
   citrulline [cytosol] + methionine [extracellular] + Na+ [extracellular] → citrulline [extracellular] + methionine [cytosol] + Na+ [cytosol]
   Genes: Slc7a6
   Evidence: PMID 14770309, 14770310

896. MAR05976
   citrulline [extracellular] + tryptophan [cytosol] → citrulline [cytosol] + tryptophan [extracellular]
   Genes: Slc3a1 and Slc7a6 and Slc7a9
   Evidence: PMID 14770309, 14770310

897. MAR05856
   citrulline [cytosol] + Na+ [extracellular] + tryptophan [extracellular] → citrulline [extracellular] + Na+ [cytosol] + tryptophan [cytosol]
   Genes: Slc7a6
   Evidence: PMID 14770309, 14770310

898. MAR05977
   citrulline [extracellular] + phenylalanine [cytosol] → citrulline [cytosol] + phenylalanine [extracellular]
   Genes: Slc3a1 and Slc7a6 and Slc7a9
   Evidence: PMID 14770309, 14770310

899. MAR05861
   citrulline [cytosol] + Na+ [extracellular] + phenylalanine [extracellular] → citrulline [extracellular] + Na+ [cytosol] + phenylalanine [cytosol]
   Genes: Slc7a6
   Evidence: PMID 14770309, 14770310

900. MAR05978
   citrulline [extracellular] + tyrosine [cytosol] → citrulline [cytosol] + tyrosine [extracellular]
   Genes: Slc3a1 and Slc7a6 and Slc7a9
   Evidence: PMID 14770309, 14770310

901. MAR05866
   citrulline [cytosol] + Na+ [extracellular] + tyrosine [extracellular] → citrulline [extracellular] + Na+ [cytosol] + tyrosine [cytosol]
   Genes: Slc7a6
   Evidence: PMID 14770309, 14770310

902. MAR05979
   citrulline [extracellular] + cysteine [cytosol] → citrulline [cytosol] + cysteine [extracellular]
   Genes: Slc3a1 and Slc7a6 and Slc7a9
   Evidence: PMID 14770309, 14770310

903. MAR05871
   citrulline [cytosol] + cysteine [extracellular] + Na+ [extracellular] → citrulline [extracellular] + cysteine [cytosol] + Na+ [cytosol]
   Genes: Slc7a6
   Evidence: PMID 14770309, 14770310

904. MAR05980
   citrulline [extracellular] + leucine [cytosol] → citrulline [cytosol] + leucine [extracellular]
   Genes: Slc3a1 and Slc7a6 and Slc7a9
   Evidence: PMID 14770309, 14770310

905. MAR05876
   citrulline [cytosol] + leucine [extracellular] + Na+ [extracellular] → citrulline [extracellular] + leucine [cytosol] + Na+ [cytosol]
   Genes: Slc7a6
   Evidence: PMID 14770309, 14770310

906. MAR05981
   citrulline [extracellular] + proline [cytosol] → citrulline [cytosol] + proline [extracellular]
   Genes: Slc3a1 and Slc7a6 and Slc7a9
   Evidence: PMID 14770309, 14770310

907. MAR05881
   citrulline [cytosol] + Na+ [extracellular] + proline [extracellular] → citrulline [extracellular] + Na+ [cytosol] + proline [cytosol]
   Genes: Slc7a6
   Evidence: PMID 14770309, 14770310

908. MAR05983
   citrulline [extracellular] + valine [cytosol] → citrulline [cytosol] + valine [extracellular]
   Genes: Slc3a1 and Slc7a6 and Slc7a9
   Evidence: PMID 14770309, 14770310

909. MAR05891
   citrulline [cytosol] + Na+ [extracellular] + valine [extracellular] → citrulline [extracellular] + Na+ [cytosol] + valine [cytosol]
   Genes: Slc7a6
   Evidence: PMID 14770309, 14770310

910. MAR05984
   citrulline [extracellular] + threonine [cytosol] → citrulline [cytosol] + threonine [extracellular]
   Genes: Slc3a1 and Slc7a6 and Slc7a9
   Evidence: PMID 14770309, 14770310

911. MAR05896
   citrulline [cytosol] + Na+ [extracellular] + threonine [extracellular] → citrulline [extracellular] + Na+ [cytosol] + threonine [cytosol]
   Genes: Slc7a6
   Evidence: PMID 14770309, 14770310

912. MAR05985
   citrulline [extracellular] + homoserine [cytosol] → citrulline [cytosol] + homoserine [extracellular]
   Genes: Slc3a1 and Slc7a6 and Slc7a9
   Evidence: PMID 14770309, 14770310

913. MAR05901
   citrulline [cytosol] + homoserine [extracellular] + Na+ [extracellular] → citrulline [extracellular] + homoserine [cytosol] + Na+ [cytosol]
   Genes: Slc7a6
   Evidence: PMID 14770309, 14770310

914. MAR05986
   citrulline [extracellular] + isoleucine [cytosol] → citrulline [cytosol] + isoleucine [extracellular]
   Genes: Slc3a1 and Slc7a6 and Slc7a9
   Evidence: PMID 14770309, 14770310

915. MAR05906
   citrulline [cytosol] + isoleucine [extracellular] + Na+ [extracellular] → citrulline [extracellular] + isoleucine [cytosol] + Na+ [cytosol]
   Genes: Slc7a6
   Evidence: PMID 14770309, 14770310

916. Amino Acid-Polyamine-Organocation (Apc) Tcdb:2.A.3.8.15
   citrulline [cytosol] + ornithine [extracellular] ⇌ citrulline [extracellular] + ornithine [cytosol]
   Genes: Slc7a9
   Evidence: PMID 14770309, 14770310

917. MAR05579
   lysine [cytosol] + ornithine [extracellular] ⇌ lysine [extracellular] + ornithine [cytosol]
   Genes: Slc7a5 or Slc7a6
   Evidence: PMID 14770309, 14770310

918. MAR05071
   lysine [extracellular] → lysine [cytosol]
   Genes: Slc38a4 or Slc7a1 or Slc7a2 or Slc7a3
   Evidence: PMID 17466261, 7718542, 10049700, 10072483, 10391915, 10574970, 11004451, 11311135, 11389679, 11557028, 11564694, 11742812, 11827462, 12117417, 12824232, 14574404, 14770310, 7690540, 9751058, 9759917, 12883891, 16288981, 1904693, 4424190, 6432599, 9868191, 15465786, 16082501

919. MAR05580
   histidine [cytosol] + lysine [extracellular] ⇌ histidine [extracellular] + lysine [cytosol]
   Genes: Slc7a5 or Slc7a6
   Evidence: PMID 14770309, 14770310

920. MAR05070
   histidine [cytosol] ⇌ histidine [extracellular]
   Genes: (Slc3a2 and Slc7a8) or Slc36a1 or Slc43a1 or Slc43a2 or Slc7a1 or Slc7a2 or Slc7a3 or Slc7a5 or Slc7a7
   Evidence: PMID 14770310, 11004451, 15465786, 16082501, 17466261, 7718542, 10049700, 10072483, 10391915, 10574970, 11311135, 11389679, 11557028, 11564694, 11742812, 11827462, 12117417, 12824232, 14574404, 7690540, 9751058, 9759917, 12883891, 16288981, 1904693, 4424190, 6432599, 9868191

921. MAR05333
   histidine [extracellular] + Na+ [extracellular] → histidine [cytosol] + Na+ [cytosol]
   Genes: Slc38a2 or Slc38a4
   Evidence: PMID 10823827, 12845534

922. MAR05585
   histidine [cytosol] + ornithine [extracellular] ⇌ histidine [extracellular] + ornithine [cytosol]
   Genes: Slc7a5 or Slc7a6
   Evidence: PMID 14770309, 14770310

923. MAR05335
   H+ [cytosol] + histidine [extracellular] + 2 Na+ [extracellular] → H+ [extracellular] + histidine [cytosol] + 2 Na+ [cytosol]
   Genes: Slc38a3

924. MAR05830
   glycine [extracellular] + histidine [cytosol] + Na+ [extracellular] → glycine [cytosol] + histidine [extracellular] + Na+ [cytosol]
   Genes: Slc7a6
   Evidence: PMID 14770309, 14770310

925. MAR05460
   glycine [cytosol] + serine [extracellular] ⇌ glycine [extracellular] + serine [cytosol]
   Genes: Slc3a2 or Slc7a10 or Slc7a5
   Evidence: PMID 14770309, 14770310

926. MAR05320
   glycine [extracellular] + Na+ [extracellular] → glycine [cytosol] + Na+ [cytosol]
   Genes: Slc38a1 or Slc38a2 or Slc38a4 or Slc6a19
   Evidence: PMID 12845534, 10823827, 11452978, 15632147

927. MAR05462
   glycine [cytosol] + tryptophan [extracellular] ⇌ glycine [extracellular] + tryptophan [cytosol]
   Genes: Slc7a5
   Evidence: PMID 14770309, 14770310

928. MAR05463
   glycine [cytosol] + phenylalanine [extracellular] ⇌ glycine [extracellular] + phenylalanine [cytosol]
   Genes: Slc7a5
   Evidence: PMID 14770309, 14770310

929. MAR05464
   glycine [cytosol] + tyrosine [extracellular] ⇌ glycine [extracellular] + tyrosine [cytosol]
   Genes: Slc7a5
   Evidence: PMID 14770309, 14770310

930. MAR05466
   glycine [cytosol] + leucine [extracellular] ⇌ glycine [extracellular] + leucine [cytosol]
   Genes: Slc7a5
   Evidence: PMID 14770309, 14770310

931. MAR05467
   glycine [cytosol] + proline [extracellular] ⇌ glycine [extracellular] + proline [cytosol]
   Genes: Slc7a5
   Evidence: PMID 14770309, 14770310

932. MAR05469
   glycine [cytosol] + valine [extracellular] ⇌ glycine [extracellular] + valine [cytosol]
   Genes: Slc7a5
   Evidence: PMID 14770309, 14770310

933. MAR05470
   glycine [cytosol] + threonine [extracellular] ⇌ glycine [extracellular] + threonine [cytosol]
   Genes: Slc3a2 or Slc7a10 or Slc7a5
   Evidence: PMID 14770309, 14770310

934. MAR05471
   glycine [cytosol] + homoserine [extracellular] ⇌ glycine [extracellular] + homoserine [cytosol]
   Genes: Slc7a5
   Evidence: PMID 14770309, 14770310

935. MAR05472
   glycine [cytosol] + isoleucine [extracellular] ⇌ glycine [extracellular] + isoleucine [cytosol]
   Genes: Slc7a5
   Evidence: PMID 14770309, 14770310

936. MAR05588
   glutamine [cytosol] + glycine [extracellular] + Na+ [extracellular] → glutamine [extracellular] + glycine [cytosol] + Na+ [cytosol]
   Genes: Slc7a5 or Slc7a6
   Evidence: PMID 14770309, 14770310

937. MAR05493
   glutamine [cytosol] + leucine [extracellular] ⇌ glutamine [extracellular] + leucine [cytosol]
   Genes: Slc7a5
   Evidence: PMID 14770309, 14770310

938. MAR05494
   glutamine [cytosol] + proline [extracellular] ⇌ glutamine [extracellular] + proline [cytosol]
   Genes: Slc7a5
   Evidence: PMID 14770309, 14770310

939. MAR05496
   glutamine [cytosol] + valine [extracellular] ⇌ glutamine [extracellular] + valine [cytosol]
   Genes: Slc7a5
   Evidence: PMID 14770309, 14770310

940. MAR05497
   glutamine [cytosol] + threonine [extracellular] ⇌ glutamine [extracellular] + threonine [cytosol]
   Genes: Slc3a2 or Slc7a10 or Slc7a5
   Evidence: PMID 14770309, 14770310

941. MAR05498
   glutamine [cytosol] + homoserine [extracellular] ⇌ glutamine [extracellular] + homoserine [cytosol]
   Genes: Slc7a5
   Evidence: PMID 14770309, 14770310

942. MAR05499
   glutamine [cytosol] + isoleucine [extracellular] ⇌ glutamine [extracellular] + isoleucine [cytosol]
   Genes: Slc7a5
   Evidence: PMID 14770309, 14770310

943. MAR05617
   glutamine [extracellular] + glycine [cytosol] + Na+ [extracellular] → glutamine [cytosol] + glycine [extracellular] + Na+ [cytosol]
   Genes: Slc7a5 or Slc7a6
   Evidence: PMID 14770309, 14770310

944. MAR05634
   glutamine [cytosol] + Na+ [extracellular] + serine [extracellular] → glutamine [extracellular] + Na+ [cytosol] + serine [cytosol]
   Genes: Slc1a5 or Slc7a6
   Evidence: PMID 14770309, 14770310

945. MAR05619
   glutamine [extracellular] + Na+ [extracellular] + serine [cytosol] → glutamine [cytosol] + Na+ [cytosol] + serine [extracellular]
   Genes: Slc1a5 or Slc7a6
   Evidence: PMID 14770309, 14770310

946. MAR05649
   glutamine [cytosol] + methionine [extracellular] + Na+ [extracellular] → glutamine [extracellular] + methionine [cytosol] + Na+ [cytosol]
   Genes: Slc7a5 or Slc7a6
   Evidence: PMID 14770309, 14770310

947. MAR05620
   glutamine [extracellular] + methionine [cytosol] + Na+ [extracellular] → glutamine [cytosol] + methionine [extracellular] + Na+ [cytosol]
   Genes: Slc7a5 or Slc7a6
   Evidence: PMID 14770309, 14770310

948. MAR05664
   glutamine [cytosol] + Na+ [extracellular] + tryptophan [extracellular] → glutamine [extracellular] + Na+ [cytosol] + tryptophan [cytosol]
   Genes: Slc7a5 or Slc7a6
   Evidence: PMID 14770309, 14770310

949. MAR05621
   glutamine [extracellular] + Na+ [extracellular] + tryptophan [cytosol] → glutamine [cytosol] + Na+ [cytosol] + tryptophan [extracellular]
   Genes: Slc7a5 or Slc7a6
   Evidence: PMID 14770309, 14770310

950. MAR05679
   glutamine [cytosol] + Na+ [extracellular] + phenylalanine [extracellular] → glutamine [extracellular] + Na+ [cytosol] + phenylalanine [cytosol]
   Genes: Slc7a6
   Evidence: PMID 14770309, 14770310

951. MAR05622
   glutamine [extracellular] + Na+ [extracellular] + phenylalanine [cytosol] → glutamine [cytosol] + Na+ [cytosol] + phenylalanine [extracellular]
   Genes: Slc7a5 or Slc7a6
   Evidence: PMID 14770309, 14770310

952. MAR05694
   glutamine [cytosol] + Na+ [extracellular] + tyrosine [extracellular] → glutamine [extracellular] + Na+ [cytosol] + tyrosine [cytosol]
   Genes: Slc7a6
   Evidence: PMID 14770309, 14770310

953. MAR05623
   glutamine [extracellular] + Na+ [extracellular] + tyrosine [cytosol] → glutamine [cytosol] + Na+ [cytosol] + tyrosine [extracellular]
   Genes: Slc7a5 or Slc7a6
   Evidence: PMID 14770309, 14770310

954. MAR05709
   cysteine [extracellular] + glutamine [cytosol] + Na+ [extracellular] → cysteine [cytosol] + glutamine [extracellular] + Na+ [cytosol]
   Genes: Slc1a4 or Slc1a5 or Slc7a6
   Evidence: PMID 14770309, 14770310

955. MAR05553
   cysteine [cytosol] + valine [extracellular] ⇌ cysteine [extracellular] + valine [cytosol]
   Genes: Slc7a5
   Evidence: PMID 14770309, 14770310

956. MAR05554
   cysteine [cytosol] + threonine [extracellular] ⇌ cysteine [extracellular] + threonine [cytosol]
   Genes: Slc7a5
   Evidence: PMID 14770309, 14770310

957. MAR05555
   cysteine [cytosol] + homoserine [extracellular] ⇌ cysteine [extracellular] + homoserine [cytosol]
   Genes: Slc7a5
   Evidence: PMID 14770309, 14770310

958. MAR05556
   cysteine [cytosol] + isoleucine [extracellular] ⇌ cysteine [extracellular] + isoleucine [cytosol]
   Genes: Slc7a5
   Evidence: PMID 14770309, 14770310

959. MAR05707
   cysteine [extracellular] + glycine [cytosol] + Na+ [extracellular] → cysteine [cytosol] + glycine [extracellular] + Na+ [cytosol]
   Genes: Slc7a6
   Evidence: PMID 14770309, 14770310

960. MAR05594
   cysteine [cytosol] + glycine [extracellular] + Na+ [extracellular] → cysteine [extracellular] + glycine [cytosol] + Na+ [cytosol]
   Genes: Slc7a5 or Slc7a6
   Evidence: PMID 14770309, 14770310

961. MAR05710
   cysteine [extracellular] + Na+ [extracellular] + serine [cytosol] → cysteine [cytosol] + Na+ [cytosol] + serine [extracellular]
   Genes: Slc1a4 or Slc1a5 or Slc7a6
   Evidence: PMID 14770309, 14770310

962. MAR05624
   cysteine [cytosol] + glutamine [extracellular] + Na+ [extracellular] → cysteine [extracellular] + glutamine [cytosol] + Na+ [cytosol]
   Genes: Slc1a5 or Slc7a6
   Evidence: PMID 14770309, 14770310

963. MAR05711
   cysteine [extracellular] + methionine [cytosol] + Na+ [extracellular] → cysteine [cytosol] + methionine [extracellular] + Na+ [cytosol]
   Genes: Slc7a6
   Evidence: PMID 14770309, 14770310

964. MAR05639
   cysteine [cytosol] + Na+ [extracellular] + serine [extracellular] → cysteine [extracellular] + Na+ [cytosol] + serine [cytosol]
   Genes: Slc1a4 or Slc1a5 or Slc7a6
   Evidence: PMID 14770309, 14770310

965. MAR05712
   cysteine [extracellular] + Na+ [extracellular] + tryptophan [cytosol] → cysteine [cytosol] + Na+ [cytosol] + tryptophan [extracellular]
   Genes: Slc7a6
   Evidence: PMID 14770309, 14770310

966. MAR05654
   cysteine [cytosol] + methionine [extracellular] + Na+ [extracellular] → cysteine [extracellular] + methionine [cytosol] + Na+ [cytosol]
   Genes: Slc7a5 or Slc7a6
   Evidence: PMID 14770309, 14770310

967. MAR05713
   cysteine [extracellular] + Na+ [extracellular] + phenylalanine [cytosol] → cysteine [cytosol] + Na+ [cytosol] + phenylalanine [extracellular]
   Genes: Slc7a6
   Evidence: PMID 14770309, 14770310

968. MAR05669
   cysteine [cytosol] + Na+ [extracellular] + tryptophan [extracellular] → cysteine [extracellular] + Na+ [cytosol] + tryptophan [cytosol]
   Genes: Slc7a5 or Slc7a6
   Evidence: PMID 14770309, 14770310

969. MAR05714
   cysteine [extracellular] + Na+ [extracellular] + tyrosine [cytosol] → cysteine [cytosol] + Na+ [cytosol] + tyrosine [extracellular]
   Genes: Slc7a6
   Evidence: PMID 14770309, 14770310

970. MAR05684
   cysteine [cytosol] + Na+ [extracellular] + phenylalanine [extracellular] → cysteine [extracellular] + Na+ [cytosol] + phenylalanine [cytosol]
   Genes: Slc7a6
   Evidence: PMID 14770309, 14770310

971. MAR05715
   cysteine [extracellular] + leucine [cytosol] + Na+ [extracellular] → cysteine [cytosol] + leucine [extracellular] + Na+ [cytosol]
   Genes: Slc7a6
   Evidence: PMID 14770309, 14770310

972. MAR05699
   cysteine [cytosol] + Na+ [extracellular] + tyrosine [extracellular] → cysteine [extracellular] + Na+ [cytosol] + tyrosine [cytosol]
   Genes: Slc7a6
   Evidence: PMID 14770309, 14770310

973. MAR05716
   cysteine [extracellular] + Na+ [extracellular] + proline [cytosol] → cysteine [cytosol] + Na+ [cytosol] + proline [extracellular]
   Genes: Slc7a6
   Evidence: PMID 14770309, 14770310

974. MAR05730
   cysteine [cytosol] + leucine [extracellular] + Na+ [extracellular] → cysteine [extracellular] + leucine [cytosol] + Na+ [cytosol]
   Genes: Slc7a6
   Evidence: PMID 14770309, 14770310

975. MAR05718
   cysteine [extracellular] + Na+ [extracellular] + valine [cytosol] → cysteine [cytosol] + Na+ [cytosol] + valine [extracellular]
   Genes: Slc7a6
   Evidence: PMID 14770309, 14770310

976. MAR05745
   cysteine [cytosol] + Na+ [extracellular] + proline [extracellular] → cysteine [extracellular] + Na+ [cytosol] + proline [cytosol]
   Genes: Slc7a6
   Evidence: PMID 14770309, 14770310

977. MAR05719
   cysteine [extracellular] + Na+ [extracellular] + threonine [cytosol] → cysteine [cytosol] + Na+ [cytosol] + threonine [extracellular]
   Genes: Slc1a4 or Slc1a5 or Slc7a11 or Slc7a6
   Evidence: PMID 14770309, 14770310

978. MAR05775
   cysteine [cytosol] + Na+ [extracellular] + valine [extracellular] → cysteine [extracellular] + Na+ [cytosol] + valine [cytosol]
   Genes: Slc7a6
   Evidence: PMID 14770309, 14770310

979. MAR05720
   cysteine [extracellular] + homoserine [cytosol] + Na+ [extracellular] → cysteine [cytosol] + homoserine [extracellular] + Na+ [cytosol]
   Genes: Slc7a6
   Evidence: PMID 14770309, 14770310

980. MAR05790
   cysteine [cytosol] + Na+ [extracellular] + threonine [extracellular] → cysteine [extracellular] + Na+ [cytosol] + threonine [cytosol]
   Genes: Slc1a4 or Slc1a5 or Slc7a6
   Evidence: PMID 14770309, 14770310

981. MAR05721
   cysteine [extracellular] + isoleucine [cytosol] + Na+ [extracellular] → cysteine [cytosol] + isoleucine [extracellular] + Na+ [cytosol]
   Genes: Slc7a6
   Evidence: PMID 14770309, 14770310

982. MAR05805
   cysteine [cytosol] + homoserine [extracellular] + Na+ [extracellular] → cysteine [extracellular] + homoserine [cytosol] + Na+ [cytosol]
   Genes: Slc7a6
   Evidence: PMID 14770309, 14770310

983. MAR05867
   cysteine [extracellular] + lysine [cytosol] + Na+ [extracellular] → cysteine [cytosol] + lysine [extracellular] + Na+ [cytosol]
   Genes: Slc7a6
   Evidence: PMID 14770309, 14770310

984. MAR05820
   cysteine [cytosol] + isoleucine [extracellular] + Na+ [extracellular] → cysteine [extracellular] + isoleucine [cytosol] + Na+ [cytosol]
   Genes: Slc7a6
   Evidence: PMID 14770309, 14770310

985. MAR05869
   cysteine [extracellular] + Na+ [extracellular] + ornithine [cytosol] → cysteine [cytosol] + Na+ [cytosol] + ornithine [extracellular]
   Genes: Slc7a6
   Evidence: PMID 14770309, 14770310

986. MAR05915
   cysteine [cytosol] + lysine [extracellular] → cysteine [extracellular] + lysine [cytosol]
   Genes: Slc3a1 and Slc7a6 and Slc7a9
   Evidence: PMID 14770309, 14770310

987. MAR05870
   cysteine [extracellular] + histidine [cytosol] + Na+ [extracellular] → cysteine [cytosol] + histidine [extracellular] + Na+ [cytosol]
   Genes: Slc7a6
   Evidence: PMID 14770309, 14770310

988. MAR05947
   cysteine [cytosol] + ornithine [extracellular] → cysteine [extracellular] + ornithine [cytosol]
   Genes: Slc3a1 and Slc7a6 and Slc7a9
   Evidence: PMID 14770309, 14770310

989. MAR06377
   cysteine [extracellular] + Na+ [extracellular] → cysteine [cytosol] + Na+ [cytosol]
   Genes: Slc1a4 or Slc1a5 or Slc38a4 or Slc6a15 or Slc6a19
   Evidence: PMID 12845534, 10823827, 11452978, 15632147

990. MAR05963
   cysteine [cytosol] + histidine [extracellular] → cysteine [extracellular] + histidine [cytosol]
   Genes: Slc3a1 and Slc7a6 and Slc7a9
   Evidence: PMID 14770309, 14770310

991. MAR09599
   chloride [extracellular] + cysteine [extracellular] + 2 Na+ [extracellular] → chloride [cytosol] + cysteine [cytosol] + 2 Na+ [cytosol]
   Genes: Slc6a14 or Slc6a9

992. MAR05121
   cysteine [cytosol] → cysteine [mitochondria]
   Evidence: PMID 911815, 12930836, 16288981

993. Transport of L-Cysteine with Symport of Sodium And Antiport of Proton by Snat5 Transporter
   cysteine [extracellular] + H+ [cytosol] + Na+ [extracellular] ⇌ cysteine [cytosol] + H+ [extracellular] + Na+ [cytosol]
   Genes: Slc38a5
   Evidence: PMID 12845534, 4652039, 18195088

994. Cysteine Transport by B0At3
   chloride [extracellular] + cysteine [extracellular] + Na+ [extracellular] → chloride [cytosol] + cysteine [cytosol] + Na+ [cytosol]
   Genes: Cltrn and Slc6a18

995. MAR05840
   glutamine [extracellular] + histidine [cytosol] + Na+ [extracellular] → glutamine [cytosol] + histidine [extracellular] + Na+ [cytosol]
   Genes: Slc7a6
   Evidence: PMID 14770309, 14770310

996. MAR05724
   glutamine [cytosol] + leucine [extracellular] + Na+ [extracellular] → glutamine [extracellular] + leucine [cytosol] + Na+ [cytosol]
   Genes: Slc7a6
   Evidence: PMID 14770309, 14770310

997. MAR05625
   glutamine [extracellular] + leucine [cytosol] + Na+ [extracellular] → glutamine [cytosol] + leucine [extracellular] + Na+ [cytosol]
   Genes: Slc7a5 or Slc7a6
   Evidence: PMID 14770309, 14770310

998. MAR05739
   glutamine [cytosol] + Na+ [extracellular] + proline [extracellular] → glutamine [extracellular] + Na+ [cytosol] + proline [cytosol]
   Genes: Slc7a6
   Evidence: PMID 14770309, 14770310

999. MAR05626
   glutamine [extracellular] + Na+ [extracellular] + proline [cytosol] → glutamine [cytosol] + Na+ [cytosol] + proline [extracellular]
   Genes: Slc7a5 or Slc7a6
   Evidence: PMID 14770309, 14770310

1000. MAR05769
   glutamine [cytosol] + Na+ [extracellular] + valine [extracellular] → glutamine [extracellular] + Na+ [cytosol] + valine [cytosol]
   Genes: Slc7a6
   Evidence: PMID 14770309, 14770310

1001. MAR05628
   glutamine [extracellular] + Na+ [extracellular] + valine [cytosol] → glutamine [cytosol] + Na+ [cytosol] + valine [extracellular]
   Genes: Slc7a5 or Slc7a6
   Evidence: PMID 14770309, 14770310

1002. MAR05784
   glutamine [cytosol] + Na+ [extracellular] + threonine [extracellular] → glutamine [extracellular] + Na+ [cytosol] + threonine [cytosol]
   Genes: Slc1a5 or Slc7a6
   Evidence: PMID 14770309, 14770310

1003. MAR05629
   glutamine [extracellular] + Na+ [extracellular] + threonine [cytosol] → glutamine [cytosol] + Na+ [cytosol] + threonine [extracellular]
   Genes: Slc1a5 or Slc7a6
   Evidence: PMID 14770309, 14770310

1004. MAR05799
   glutamine [cytosol] + homoserine [extracellular] + Na+ [extracellular] → glutamine [extracellular] + homoserine [cytosol] + Na+ [cytosol]
   Genes: Slc7a6
   Evidence: PMID 14770309, 14770310

1005. MAR05630
   glutamine [extracellular] + homoserine [cytosol] + Na+ [extracellular] → glutamine [cytosol] + homoserine [extracellular] + Na+ [cytosol]
   Genes: Slc7a5 or Slc7a6
   Evidence: PMID 14770309, 14770310

1006. MAR05814
   glutamine [cytosol] + isoleucine [extracellular] + Na+ [extracellular] → glutamine [extracellular] + isoleucine [cytosol] + Na+ [cytosol]
   Genes: Slc7a6
   Evidence: PMID 14770309, 14770310

1007. MAR05631
   glutamine [extracellular] + isoleucine [cytosol] + Na+ [extracellular] → glutamine [cytosol] + isoleucine [extracellular] + Na+ [cytosol]
   Genes: Slc7a5 or Slc7a6
   Evidence: PMID 14770309, 14770310

1008. MAR05909
   glutamine [cytosol] + lysine [extracellular] → glutamine [extracellular] + lysine [cytosol]
   Genes: Slc3a1 and Slc7a6 and Slc7a9
   Evidence: PMID 14770309, 14770310

1009. MAR05837
   glutamine [extracellular] + lysine [cytosol] + Na+ [extracellular] → glutamine [cytosol] + lysine [extracellular] + Na+ [cytosol]
   Genes: Slc7a6
   Evidence: PMID 14770309, 14770310

1010. MAR05941
   glutamine [cytosol] + ornithine [extracellular] → glutamine [extracellular] + ornithine [cytosol]
   Genes: Slc3a1 and Slc7a6 and Slc7a9
   Evidence: PMID 14770309, 14770310

1011. MAR05839
   glutamine [extracellular] + Na+ [extracellular] + ornithine [cytosol] → glutamine [cytosol] + Na+ [cytosol] + ornithine [extracellular]
   Genes: Slc7a6
   Evidence: PMID 14770309, 14770310

1012. MAR05957
   glutamine [cytosol] + histidine [extracellular] → glutamine [extracellular] + histidine [cytosol]
   Genes: Slc3a1 and Slc7a6 and Slc7a9
   Evidence: PMID 14770309, 14770310

1013. MAR06380
   glutamine [extracellular] + H+ [cytosol] + Na+ [extracellular] ⇌ glutamine [cytosol] + H+ [extracellular] + Na+ [cytosol]
   Genes: Slc38a3 or Slc38a5
   Evidence: PMID 12845534

1014. MAR07643
   D-alanine [cytosol] + glutamine [extracellular] ⇌ D-alanine [extracellular] + glutamine [cytosol]
   Genes: Slc3a2 and Slc7a10

1015. MAR07644
   D-alanine [cytosol] + glycine [extracellular] ⇌ D-alanine [extracellular] + glycine [cytosol]
   Genes: Slc3a2 and Slc7a10

1016. MAR07645
   D-alanine [extracellular] + H+ [extracellular] → D-alanine [cytosol] + H+ [cytosol]
   Genes: Slc36a1

1017. MAR07646
   D-alanine [cytosol] → D-alanine [peroxisome]
   Genes: Slc36a1

1018. MAR08688
   D-alanine [cytosol] + H+ [cytosol] ⇌ D-alanine [lysosome] + H+ [lysosome]
   Genes: Slc36a1

1019. MAR09190
   D-alanine [extracellular] → D-alanine [cytosol]
   Genes: Slc3a2 and Slc7a10

1020. MAR05632
   glycine [cytosol] + Na+ [extracellular] + serine [extracellular] → glycine [extracellular] + Na+ [cytosol] + serine [cytosol]
   Genes: Slc7a5 or Slc7a6
   Evidence: PMID 14770309, 14770310

1021. MAR05589
   glycine [extracellular] + Na+ [extracellular] + serine [cytosol] → glycine [cytosol] + Na+ [cytosol] + serine [extracellular]
   Genes: Slc7a5 or Slc7a6
   Evidence: PMID 14770309, 14770310

1022. MAR05647
   glycine [cytosol] + methionine [extracellular] + Na+ [extracellular] → glycine [extracellular] + methionine [cytosol] + Na+ [cytosol]
   Genes: Slc7a5 or Slc7a6
   Evidence: PMID 14770309, 14770310

1023. MAR05590
   glycine [extracellular] + methionine [cytosol] + Na+ [extracellular] → glycine [cytosol] + methionine [extracellular] + Na+ [cytosol]
   Genes: Slc7a5 or Slc7a6
   Evidence: PMID 14770309, 14770310

1024. MAR05662
   glycine [cytosol] + Na+ [extracellular] + tryptophan [extracellular] → glycine [extracellular] + Na+ [cytosol] + tryptophan [cytosol]
   Genes: Slc7a5 or Slc7a6
   Evidence: PMID 14770309, 14770310

1025. MAR05591
   glycine [extracellular] + Na+ [extracellular] + tryptophan [cytosol] → glycine [cytosol] + Na+ [cytosol] + tryptophan [extracellular]
   Genes: Slc7a5 or Slc7a6
   Evidence: PMID 14770309, 14770310

1026. MAR05677
   glycine [cytosol] + Na+ [extracellular] + phenylalanine [extracellular] → glycine [extracellular] + Na+ [cytosol] + phenylalanine [cytosol]
   Genes: Slc7a6
   Evidence: PMID 14770309, 14770310

1027. MAR05592
   glycine [extracellular] + Na+ [extracellular] + phenylalanine [cytosol] → glycine [cytosol] + Na+ [cytosol] + phenylalanine [extracellular]
   Genes: Slc7a5 or Slc7a6
   Evidence: PMID 14770309, 14770310

1028. MAR05692
   glycine [cytosol] + Na+ [extracellular] + tyrosine [extracellular] → glycine [extracellular] + Na+ [cytosol] + tyrosine [cytosol]
   Genes: Slc7a6
   Evidence: PMID 14770309, 14770310

1029. MAR05593
   glycine [extracellular] + Na+ [extracellular] + tyrosine [cytosol] → glycine [cytosol] + Na+ [cytosol] + tyrosine [extracellular]
   Genes: Slc7a5 or Slc7a6
   Evidence: PMID 14770309, 14770310

1030. MAR05722
   glycine [cytosol] + leucine [extracellular] + Na+ [extracellular] → glycine [extracellular] + leucine [cytosol] + Na+ [cytosol]
   Genes: Slc7a6
   Evidence: PMID 14770309, 14770310

1031. MAR05595
   glycine [extracellular] + leucine [cytosol] + Na+ [extracellular] → glycine [cytosol] + leucine [extracellular] + Na+ [cytosol]
   Genes: Slc7a5 or Slc7a6
   Evidence: PMID 14770309, 14770310

1032. MAR05737
   glycine [cytosol] + Na+ [extracellular] + proline [extracellular] → glycine [extracellular] + Na+ [cytosol] + proline [cytosol]
   Genes: Slc7a6
   Evidence: PMID 14770309, 14770310

1033. MAR05596
   glycine [extracellular] + Na+ [extracellular] + proline [cytosol] → glycine [cytosol] + Na+ [cytosol] + proline [extracellular]
   Genes: Slc7a5 or Slc7a6
   Evidence: PMID 14770309, 14770310

1034. MAR05767
   glycine [cytosol] + Na+ [extracellular] + valine [extracellular] → glycine [extracellular] + Na+ [cytosol] + valine [cytosol]
   Genes: Slc7a6
   Evidence: PMID 14770309, 14770310

1035. MAR05598
   glycine [extracellular] + Na+ [extracellular] + valine [cytosol] → glycine [cytosol] + Na+ [cytosol] + valine [extracellular]
   Genes: Slc7a5 or Slc7a6
   Evidence: PMID 14770309, 14770310

1036. MAR05782
   glycine [cytosol] + Na+ [extracellular] + threonine [extracellular] → glycine [extracellular] + Na+ [cytosol] + threonine [cytosol]
   Genes: Slc7a6
   Evidence: PMID 14770309, 14770310

1037. MAR05599
   glycine [extracellular] + Na+ [extracellular] + threonine [cytosol] → glycine [cytosol] + Na+ [cytosol] + threonine [extracellular]
   Genes: Slc7a5 or Slc7a6
   Evidence: PMID 14770309, 14770310

1038. MAR05797
   glycine [cytosol] + homoserine [extracellular] + Na+ [extracellular] → glycine [extracellular] + homoserine [cytosol] + Na+ [cytosol]
   Genes: Slc7a6
   Evidence: PMID 14770309, 14770310

1039. MAR05600
   glycine [extracellular] + homoserine [cytosol] + Na+ [extracellular] → glycine [cytosol] + homoserine [extracellular] + Na+ [cytosol]
   Genes: Slc7a5 or Slc7a6
   Evidence: PMID 14770309, 14770310

1040. MAR05812
   glycine [cytosol] + isoleucine [extracellular] + Na+ [extracellular] → glycine [extracellular] + isoleucine [cytosol] + Na+ [cytosol]
   Genes: Slc7a6
   Evidence: PMID 14770309, 14770310

1041. MAR05601
   glycine [extracellular] + isoleucine [cytosol] + Na+ [extracellular] → glycine [cytosol] + isoleucine [extracellular] + Na+ [cytosol]
   Genes: Slc7a5 or Slc7a6
   Evidence: PMID 14770309, 14770310

1042. MAR05907
   glycine [cytosol] + lysine [extracellular] → glycine [extracellular] + lysine [cytosol]
   Genes: Slc3a1 and Slc7a6 and Slc7a9
   Evidence: PMID 14770309, 14770310

1043. MAR05827
   glycine [extracellular] + lysine [cytosol] + Na+ [extracellular] → glycine [cytosol] + lysine [extracellular] + Na+ [cytosol]
   Genes: Slc7a6
   Evidence: PMID 14770309, 14770310

1044. MAR05939
   glycine [cytosol] + ornithine [extracellular] → glycine [extracellular] + ornithine [cytosol]
   Genes: Slc3a1 and Slc7a6 and Slc7a9
   Evidence: PMID 14770309, 14770310

1045. MAR05829
   glycine [extracellular] + Na+ [extracellular] + ornithine [cytosol] → glycine [cytosol] + Na+ [cytosol] + ornithine [extracellular]
   Genes: Slc7a6
   Evidence: PMID 14770309, 14770310

1046. MAR05955
   glycine [cytosol] + histidine [extracellular] → glycine [extracellular] + histidine [cytosol]
   Genes: Slc3a1 and Slc7a6 and Slc7a9
   Evidence: PMID 14770309, 14770310

1047. MAR06371
   glycine [extracellular] + H+ [extracellular] → glycine [cytosol] + H+ [cytosol]
   Genes: Slc36a1 or Slc36a2 or Slc36a3 or Slc36a4
   Evidence: PMID 12748860

1048. MAR07737
   ATP [cytosol] + 3 glycine [cytosol] + H2O [cytosol] → ADP [cytosol] + 3 glycine [extracellular] + H+ [cytosol] + Pi [cytosol]
   Genes: Slc32a1

1049. MAR08734
   D-serine [cytosol] + glycine [extracellular] ⇌ D-serine [extracellular] + glycine [cytosol]
   Genes: Slc3a2 and Slc7a10

1050. MAR08733
   D-serine [cytosol] + glutamine [extracellular] ⇌ D-serine [extracellular] + glutamine [cytosol]
   Genes: Slc3a2 and Slc7a10

1051. MAR09191
   D-serine [extracellular] → D-serine [cytosol]
   Genes: Slc3a2 and Slc7a10

1052. MAR05101
   glutamine [cytosol] + H+ [inner mitochondria] → glutamine [mitochondria] + H+ [mitochondria]
   Evidence: PMID 11004451, 2015813

1053. MAR05102
   glutamine [mitochondria] + H+ [inner mitochondria] → glutamine [cytosol] + H+ [mitochondria]

1054. L-Glutamine Transport via Electroneutral Transporter
   glutamine [cytosol] → glutamine [mitochondria]

1055. MAR05124
   glycine [cytosol] ⇌ glycine [mitochondria]
   Genes: Slc25a38
   Evidence: PMID 27476175

1056. MAR03848
   glycine [cytosol] ⇌ glycine [peroxisome]

1057. Transport of Glycine   via Proton Symport, Reversible, Lysosomal, EC 2.7.1.31
   glycine [lysosome] + H+ [lysosome] ⇌ glycine [cytosol] + H+ [cytosol]
   Genes: Slc36a1
   Evidence: PMID 11390972, 11959859

Subsystem: Transport reactions